Carnobacterium_maltaromaticum_S41_bc36__testmultiplegenomes.RAST.fbamodel (TheMEMOLab/SalmonMicrobialGenomeAtlas_SMGA): Ubiquinone and other terpenoid-quinone biosynthesis
Organism: Carnobacterium maltaromaticum
14 reactions and 15 genes.
The model file names no subsystems; reactions are grouped by the subsystem or pathway that their identifiers have in BiGG, VMH, KEGG or MetaCyc, so a group may be only a fragment of its pathway.

- S-Adenosyl-L-methionine + 2-Octaprenyl-6-methoxy-1,4-benzoquinone => S-Adenosyl-homocysteine + H+ + 2-Octaprenyl-3-methyl-6-methoxy-1,4-benzoquinone in the cytosol_0. rxn03397_c0 (EC 2.1.1.201), encoded by Carnobacterium_maltaromaticum_S41_bc36__testmultiplegenomes.RAST.CDS.670 or Carnobacterium_maltaromaticum_S41_bc36__testmultiplegenomes.RAST.CDS.669.
- O2 + H+ + NADPH + 2-Octaprenyl-3-methyl-6-methoxy-1,4-benzoquinone => NADP + H2O + 2-Octaprenyl-3-methyl-5-hydroxy-6-methoxy-1,4-benzoquinone in the cytosol_0. 2 Octaprenyl 3 methyl 6 methoxy 1 4 benzoquinone NADPH2 oxygen oxidoreductase (EC 1.14.13.-), encoded by unknown gene.
- 2-Octaprenyl-3-methyl-5-hydroxy-6-methoxy-1,4-benzoquinone + S-Adenosyl-L-methionine => S-Adenosyl-homocysteine + H+ + Ubiquinone-8 in the cytosol_0. 3-demethylubiquinone-9 3-o-methyltransferase (EC 2.1.1.64), encoded by unknown gene.
- 2-Oxoglutarate + L-Tyrosine <=> L-Glutamate + p-hydroxyphenylpyruvate in the cytosol_0. L-Tyrosine:2-oxoglutarate aminotransferase (EC 2.6.1.1, 2.6.1.5, 2.6.1.57), encoded by Carnobacterium_maltaromaticum_S41_bc36__testmultiplegenomes.RAST.CDS.353 or Carnobacterium_maltaromaticum_S41_bc36__testmultiplegenomes.RAST.CDS.2274 or Carnobacterium_maltaromaticum_S41_bc36__testmultiplegenomes.RAST.CDS.1799 or Carnobacterium_maltaromaticum_S41_bc36__testmultiplegenomes.RAST.CDS.2273 or Carnobacterium_maltaromaticum_S41_bc36__testmultiplegenomes.RAST.CDS.2272 or Carnobacterium_maltaromaticum_S41_bc36__testmultiplegenomes.RAST.CDS.352.
- Chorismate <=> Isochorismate in the cytosol_0. Chorismate hydroxymutase (EC 5.4.4.2, 5.4.99.6), encoded by Carnobacterium_maltaromaticum_S41_bc36__testmultiplegenomes.RAST.CDS.3501 or Carnobacterium_maltaromaticum_S41_bc36__testmultiplegenomes.RAST.CDS.3501.
- 2-Oxoglutarate + H+ + Isochorismate => CO2 + 2-Succinyl-5-enolpyruvyl-6-hydroxy-3-cyclohexene-1-carboxylate in the cytosol_0. 2 succinyl 5 enolpyruvyl 6 hydroxy 3 cyclohexene 1 carboxylate synthase (EC 2.2.1.9), encoded by Carnobacterium_maltaromaticum_S41_bc36__testmultiplegenomes.RAST.CDS.3500.
- 2-Succinyl-5-enolpyruvyl-6-hydroxy-3-cyclohexene-1-carboxylate => Pyruvate + SHCHC in the cytosol_0. 2-succinyl-6-hydroxy-2,4-cyclohexadiene-1-carboxylate synthase (EC 4.2.99.20), encoded by Carnobacterium_maltaromaticum_S41_bc36__testmultiplegenomes.RAST.CDS.3499.
- SHCHC => H2O + Succinylbenzoate in the cytosol_0. 1R 6R 6 hydroxy 2 succinylcyclohexa 2 4 diene 1 carboxylate hydrolyase 2 succinylbenzoate forming (EC 4.2.1.113), encoded by Carnobacterium_maltaromaticum_S41_bc36__testmultiplegenomes.RAST.CDS.3498.
- ATP + CoA + Succinylbenzoate => PPi + AMP + H+ + Succinylbenzoyl-CoA in the cytosol_0. O-Succinylbenzoate:CoA ligase (AMP-forming) (EC 6.2.1.26), encoded by Carnobacterium_maltaromaticum_S41_bc36__testmultiplegenomes.RAST.CDS.3700.
- H+ + Succinylbenzoyl-CoA => H2O + 1,4-Dihydroxy-2-naphthoyl-CoA in the cytosol_0. 4 2 carboxyphenyl 4 oxobutanoyl CoA dehydratase cyclizing (EC 4.1.3.36), encoded by Carnobacterium_maltaromaticum_S41_bc36__testmultiplegenomes.RAST.CDS.3701 or Carnobacterium_maltaromaticum_S41_bc36__testmultiplegenomes.RAST.CDS.3702.
- 2-Octaprenyl-6-hydroxyphenol + S-Adenosyl-L-methionine => H+ + 2-Octaprenyl-6-methoxyphenol + S-Adenosyl-homocysteine in the cytosol_0. S adenosyl L methionine 3 all trans octaprenylbenzene 1 2 diol 2 O methyltransferase (EC 2.1.1.222), encoded by unknown gene.
- Chorismate => Pyruvate + 4-Hydroxybenzoate in the cytosol_0. chorismate pyruvate-lyase (4-hydroxybenzoate-forming) (EC 4.1.3.40), encoded by unknown gene.
- Farnesylfarnesylgeraniol + 4-Hydroxybenzoate => 3-Octaprenyl-4-hydroxybenzoate + H+ + PPi in the cytosol_0. all trans octaprenyl diphosphate 4 hydroxybenzoate 3 octaprenyltransferase (EC 2.5.1.-, 2.5.1.39), encoded by unknown gene.
- H+ + 3-Octaprenyl-4-hydroxybenzoate => CO2 + 2-Octaprenylphenol in the cytosol_0. 3 octaprenyl 4 hydroxybenzoate carboxy lyase (EC 4.1.1.-), encoded by unknown gene.

Genes: Carnobacterium_maltaromaticum_S41_bc36__testmultiplegenomes.RAST.CDS.670, Carnobacterium_maltaromaticum_S41_bc36__testmultiplegenomes.RAST.CDS.669, Carnobacterium_maltaromaticum_S41_bc36__testmultiplegenomes.RAST.CDS.3499, Carnobacterium_maltaromaticum_S41_bc36__testmultiplegenomes.RAST.CDS.353, Carnobacterium_maltaromaticum_S41_bc36__testmultiplegenomes.RAST.CDS.2274, Carnobacterium_maltaromaticum_S41_bc36__testmultiplegenomes.RAST.CDS.1799, Carnobacterium_maltaromaticum_S41_bc36__testmultiplegenomes.RAST.CDS.2273, Carnobacterium_maltaromaticum_S41_bc36__testmultiplegenomes.RAST.CDS.2272, Carnobacterium_maltaromaticum_S41_bc36__testmultiplegenomes.RAST.CDS.352, Carnobacterium_maltaromaticum_S41_bc36__testmultiplegenomes.RAST.CDS.3500, Carnobacterium_maltaromaticum_S41_bc36__testmultiplegenomes.RAST.CDS.3701, Carnobacterium_maltaromaticum_S41_bc36__testmultiplegenomes.RAST.CDS.3702, Carnobacterium_maltaromaticum_S41_bc36__testmultiplegenomes.RAST.CDS.3700, Carnobacterium_maltaromaticum_S41_bc36__testmultiplegenomes.RAST.CDS.3501, Carnobacterium_maltaromaticum_S41_bc36__testmultiplegenomes.RAST.CDS.3498